Microbial metabolism in diverse environments - Marinithermus hydrothermalis (part 1 of 2)
KEGG pathway mhd01120
Organism: Marinithermus hydrothermalis (Prokaryotes > Bacteria > Deinococcota > Marinithermus)
Projected from a reference pathway through KEGG orthologs, so not all of it need apply to this organism.
Class: Pathway map

Pentose phosphate pathway, non-oxidative phase, fructose-6P => ribose-5P (module M00007, complete in this genome):
Step 1: D-Fructose 6-phosphate + D-Glyceraldehyde 3-phosphate <=> D-Erythrose 4-phosphate + D-Xylulose 5-phosphate (R01067, EC 2.2.1.1). Catalysed by transketolase: Marky_0815, Marky_0944, Marky_0945.
Step 2: D-Erythrose 4-phosphate + D-Fructose 6-phosphate <=> Sedoheptulose 7-phosphate + D-Glyceraldehyde 3-phosphate. Sedoheptulose 7-phosphate + D-Glyceraldehyde 3-phosphate <=> D-Erythrose 4-phosphate + D-Fructose 6-phosphate (R08575, EC 2.2.1.2). Catalysed by transaldolase: Marky_1231.
Step 3: Sedoheptulose 7-phosphate + D-Glyceraldehyde 3-phosphate <=> D-Ribose 5-phosphate + D-Xylulose 5-phosphate (R01641, EC 2.2.1.1). Catalysed by transketolase: Marky_0815, Marky_0944, Marky_0945.
Step 4: D-Xylulose 5-phosphate <=> D-Ribulose 5-phosphate. D-Ribulose 5-phosphate <=> D-Xylulose 5-phosphate (R01529, EC 5.1.3.1). Catalysed by ribulose-phosphate 3-epimerase: Marky_0919.
Step 5: D-Ribulose 5-phosphate <=> D-Ribose 5-phosphate. D-Ribose 5-phosphate <=> D-Ribulose 5-phosphate (R01056, EC 5.3.1.6). Catalysed by ribose 5-phosphate isomerase A: Marky_1177.

Methylcitrate cycle (module M00982, complete in this genome):
Step 1: Oxaloacetate + Propanoyl-CoA <=> 2-Methylcitrate. 2-Methylcitrate + CoA <=> Propanoyl-CoA + Oxaloacetate + H2O (R00931, EC 2.3.3.5). Catalysed by 2-methylcitrate synthase: Marky_1069.
Step 2: 2-Methylcitrate <=> 2-Methyl-trans-aconitate. Reaction R11263. No gene is listed for this step.
Step 3: 2-Methyl-trans-aconitate <=> (Z)-But-2-ene-1,2,3-tricarboxylate. Reaction R11264. No gene is listed for this step.
- Alternative to steps 2-3: 2-Methylcitrate <=> (Z)-But-2-ene-1,2,3-tricarboxylate. 2-Methylcitrate <=> (Z)-But-2-ene-1,2,3-tricarboxylate + H2O (R04424, EC 4.2.1.79). Catalysed by 2-methylcitrate dehydratase: Marky_0163.
Step 4: (Z)-But-2-ene-1,2,3-tricarboxylate <=> (2S,3R)-3-Hydroxybutane-1,2,3-tricarboxylate. (2S,3R)-3-Hydroxybutane-1,2,3-tricarboxylate <=> (Z)-But-2-ene-1,2,3-tricarboxylate + H2O (R04425, EC 4.2.1.99). Catalysed by aconitate hydratase A / 2-methylisocitrate dehydratase: Marky_1058.
Step 5: (2S,3R)-3-Hydroxybutane-1,2,3-tricarboxylate <=> Succinate. (2S,3R)-3-Hydroxybutane-1,2,3-tricarboxylate <=> Pyruvate + Succinate (R00409, EC 4.1.3.30). Catalysed by isocitrate/methylisocitrate lyase: Marky_1224; methylisocitrate lyase: Marky_0162.
Step 6: Succinate <=> Fumarate. Quinone + Succinate <=> Hydroquinone + Fumarate (R02164, EC 1.3.5.1). Catalysed by succinate dehydrogenase flavoprotein subunit: Marky_1616; succinate dehydrogenase iron-sulfur subunit: Marky_1615; succinate dehydrogenase cytochrome b subunit: Marky_1618; succinate dehydrogenase membrane anchor subunit: Marky_1617.
Step 7: Fumarate <=> (S)-Malate. (S)-Malate <=> Fumarate + H2O (R01082, EC 4.2.1.2). Catalysed by fumarate hydratase, class II: Marky_1418.
Step 8: (S)-Malate <=> Oxaloacetate. (S)-Malate + NAD+ <=> Oxaloacetate + NADH + H+ (R00342, EC 1.1.1.37). Catalysed by malate dehydrogenase: Marky_1259.

Reductive citrate cycle (Arnon-Buchanan cycle) (module M00173, partly present):
Step 1: Acetyl-CoA <=> Pyruvate. 2 Reduced ferredoxin + Acetyl-CoA + CO2 + 2 H+ <=> 2 Oxidized ferredoxin + Pyruvate + CoA (R01196, EC 1.2.7.11). Catalysed by 2-oxoglutarate/2-oxoacid ferredoxin oxidoreductase subunit alpha: Marky_0697; 2-oxoglutarate/2-oxoacid ferredoxin oxidoreductase subunit beta: Marky_0696.
Step 2: Pyruvate <=> Phosphoenolpyruvate. ATP + Pyruvate + Orthophosphate <=> AMP + Phosphoenolpyruvate + Diphosphate (R00206, EC 2.7.9.1). Catalysed by pyruvate, orthophosphate dikinase: Marky_1390.
Step 3: Phosphoenolpyruvate <=> Oxaloacetate. Orthophosphate + Oxaloacetate <=> H2O + Phosphoenolpyruvate + CO2 (R00345, EC 4.1.1.31). Catalysed by phosphoenolpyruvate carboxylase: Marky_0885.
Step 4: Oxaloacetate <=> (S)-Malate. Reaction R00342 (Marky_1259), as in step 8 of module M00982.
Step 5: (S)-Malate <=> Fumarate. Reaction R01082 (Marky_1418), as in step 7 of module M00982.
Step 6: Fumarate <=> Succinate. Reaction R02164 (Marky_1616, Marky_1615, Marky_1618, Marky_1617), as in step 6 of module M00982.
Step 7: Succinate <=> Succinyl-CoA. ATP + Succinate + CoA <=> ADP + Orthophosphate + Succinyl-CoA (R00405, EC 6.2.1.5). Catalysed by succinyl-CoA synthetase alpha subunit: Marky_1374; succinyl-CoA synthetase beta subunit: Marky_1375.
Step 8: Succinyl-CoA <=> 2-Oxoglutarate. 2 Reduced ferredoxin + Succinyl-CoA + CO2 + 2 H+ <=> 2 Oxidized ferredoxin + 2-Oxoglutarate + CoA (R01197, EC 1.2.7.11, 1.2.7.3). Catalysed by 2-oxoglutarate/2-oxoacid ferredoxin oxidoreductase subunit alpha: Marky_0697; 2-oxoglutarate/2-oxoacid ferredoxin oxidoreductase subunit beta: Marky_0696.
Step 9: 2-Oxoglutarate <=> Isocitrate. Isocitrate + NADP+ <=> 2-Oxoglutarate + CO2 + NADPH + H+ (R00267, EC 1.1.1.42). Catalysed by isocitrate dehydrogenase: Marky_1438.
Step 10: Isocitrate <=> cis-Aconitate. Isocitrate <=> cis-Aconitate + H2O (R01900, EC 4.2.1.3). Catalysed by aconitate hydratase A / 2-methylisocitrate dehydratase: Marky_1058.
Step 11: cis-Aconitate <=> Citrate. Citrate <=> cis-Aconitate + H2O (R01325, EC 4.2.1.3). Catalysed by aconitate hydratase A / 2-methylisocitrate dehydratase: Marky_1058.
Step 12: Citrate <=> (3S)-Citryl-CoA. Reaction R01322. No gene is listed for this step.
Step 13: (3S)-Citryl-CoA <=> Oxaloacetate + Acetyl-CoA. Reaction R00354. No gene is listed for this step.

Pentose phosphate pathway (Pentose phosphate cycle) (module M00004, partly present):
Step 1: beta-D-Glucose 6-phosphate <=> D-Glucono-1,5-lactone 6-phosphate. Reaction R02736 or R10907. No gene is listed for this step.
Step 2: D-Glucono-1,5-lactone 6-phosphate <=> 6-Phospho-D-gluconate. D-Glucono-1,5-lactone 6-phosphate + H2O <=> 6-Phospho-D-gluconate (R02035, EC 3.1.1.31). Catalysed by 6-phosphogluconolactonase: Marky_1022.
Step 3: 6-Phospho-D-gluconate <=> D-Ribulose 5-phosphate. 6-Phospho-D-gluconate + NADP+ <=> D-Ribulose 5-phosphate + CO2 + NADPH + H+ (R01528, EC 1.1.1.44). Catalysed by 6-phosphogluconate dehydrogenase: Marky_1024. Alternatively: 6-Phospho-D-gluconate + NAD+ <=> D-Ribulose 5-phosphate + CO2 + NADH + H+ (R10221, EC 1.1.1.343). Catalysed by 6-phosphogluconate dehydrogenase: Marky_1024.
Step 4: D-Ribulose 5-phosphate <=> D-Xylulose 5-phosphate. Reaction R01529 (Marky_0919), as in step 4 of module M00007.
Step 5: From the product of step 3: D-Ribulose 5-phosphate <=> D-Ribose 5-phosphate. Reaction R01056 (Marky_1177), as in step 5 of module M00007.
Step 6: D-Ribose 5-phosphate + D-Xylulose 5-phosphate <=> Sedoheptulose 7-phosphate + D-Glyceraldehyde 3-phosphate. Reaction R01641 (Marky_0815, Marky_0944, Marky_0945), as in step 3 of module M00007.
Step 7: Sedoheptulose 7-phosphate + D-Glyceraldehyde 3-phosphate <=> D-Erythrose 4-phosphate + D-Fructose 6-phosphate. Reaction R08575 (Marky_1231), as in step 2 of module M00007.
Step 8: D-Erythrose 4-phosphate + D-Xylulose 5-phosphate <=> D-Fructose 6-phosphate + D-Glyceraldehyde 3-phosphate. Reaction R01067 (Marky_0815, Marky_0944, Marky_0945), as in step 1 of module M00007.
Step 9: D-Fructose 6-phosphate <=> alpha-D-Glucose 6-phosphate. alpha-D-Glucose 6-phosphate <=> D-Fructose 6-phosphate (R13199, EC 5.3.1.9). Catalysed by glucose-6-phosphate isomerase: Marky_1955.
Step 10: alpha-D-Glucose 6-phosphate <=> beta-D-Glucose 6-phosphate (R02739, EC 5.3.1.9). Catalysed by glucose-6-phosphate isomerase: Marky_1955.

Reductive pentose phosphate cycle (Calvin cycle) (module M00165, partly present):
Step 1: CO2 + D-Ribulose 1,5-bisphosphate <=> 3-Phospho-D-glycerate. Reaction R00024. No gene is listed for this step.
Step 2: 3-Phospho-D-glycerate <=> 3-Phospho-D-glyceroyl phosphate. ATP + 3-Phospho-D-glycerate <=> ADP + 3-Phospho-D-glyceroyl phosphate (R01512, EC 2.7.2.3). Catalysed by phosphoglycerate kinase: Marky_1210.
Step 3: 3-Phospho-D-glyceroyl phosphate <=> D-Glyceraldehyde 3-phosphate. D-Glyceraldehyde 3-phosphate + Orthophosphate + NAD+ <=> 3-Phospho-D-glyceroyl phosphate + NADH + H+ (R01061, EC 1.2.1.12). Catalysed by glyceraldehyde 3-phosphate dehydrogenase (phosphorylating): Marky_1211, Marky_1330.
Step 4: D-Glyceraldehyde 3-phosphate <=> Glycerone phosphate (R01015, EC 5.3.1.1). Catalysed by triosephosphate isomerase (TIM): Marky_1209.
Step 5: D-Glyceraldehyde 3-phosphate + Glycerone phosphate <=> D-Fructose 1,6-bisphosphate. D-Fructose 1,6-bisphosphate <=> Glycerone phosphate + D-Glyceraldehyde 3-phosphate (R01068, EC 4.1.2.13). Catalysed by fructose 1,6-bisphosphate aldolase/phosphatase: Marky_0758.
Step 6: D-Fructose 1,6-bisphosphate <=> D-Fructose 6-phosphate. D-Fructose 1,6-bisphosphate + H2O <=> D-Fructose 6-phosphate + Orthophosphate (R00762, EC 3.1.3.11). Catalysed by fructose 1,6-bisphosphate aldolase/phosphatase: Marky_0758; fructose-1,6-bisphosphatase II: Marky_1478.
Step 7: D-Fructose 6-phosphate + D-Glyceraldehyde 3-phosphate <=> D-Erythrose 4-phosphate + D-Xylulose 5-phosphate. Reaction R01067 (Marky_0815, Marky_0944, Marky_0945), as in step 1 of module M00007.
Step 8: D-Erythrose 4-phosphate + Glycerone phosphate <=> Sedoheptulose 1,7-bisphosphate. Reaction R01829. No gene is listed for this step.
Step 9: From the product of step 7: D-Erythrose 4-phosphate + D-Fructose 6-phosphate <=> Sedoheptulose 7-phosphate + D-Glyceraldehyde 3-phosphate. Reaction R08575 (Marky_1231), as in step 2 of module M00007.
Step 10: From the product of step 8: Sedoheptulose 1,7-bisphosphate <=> Sedoheptulose 7-phosphate. Reaction R01845. No gene is listed for this step.
Step 11: Sedoheptulose 7-phosphate + D-Glyceraldehyde 3-phosphate <=> D-Ribose 5-phosphate + D-Xylulose 5-phosphate. Reaction R01641 (Marky_0815, Marky_0944, Marky_0945), as in step 3 of module M00007.
Step 12: D-Ribose 5-phosphate <=> D-Ribulose 5-phosphate. Reaction R01056 (Marky_1177), as in step 5 of module M00007.
Step 13: From the product of step 11: D-Xylulose 5-phosphate <=> D-Ribulose 5-phosphate. Reaction R01529 (Marky_0919), as in step 4 of module M00007.
Step 14: D-Ribulose 5-phosphate <=> D-Ribulose 1,5-bisphosphate. Reaction R01523. No gene is listed for this step.

Formaldehyde assimilation, serine pathway (module M00346, partly present):
Step 1: Glycine <=> L-Serine. 5,10-Methylenetetrahydrofolate + Glycine + H2O <=> Tetrahydrofolate + L-Serine (R00945, EC 2.1.2.1). Catalysed by glycine hydroxymethyltransferase: Marky_0482.
Step 2: L-Serine <=> Hydroxypyruvate. L-Serine + Glyoxylate <=> Hydroxypyruvate + Glycine (R00588, EC 2.6.1.45). Catalysed by alanine-glyoxylate transaminase / serine-glyoxylate transaminase / serine-pyruvate transaminase: Marky_1509.
Step 3: Hydroxypyruvate <=> D-Glycerate. D-Glycerate + NAD+ <=> Hydroxypyruvate + NADH + H+ (R01388, EC 1.1.1.26). Catalysed by glyoxylate reductase: Marky_0871.
Step 4: D-Glycerate <=> 2-Phospho-D-glycerate. D-Glycerate + ATP <=> 2-Phospho-D-glycerate + ADP (R08572, EC 2.7.1.165). Catalysed by glycerate 2-kinase: Marky_0679.
Step 5: 2-Phospho-D-glycerate <=> Phosphoenolpyruvate. 2-Phospho-D-glycerate <=> Phosphoenolpyruvate + H2O (R00658, EC 4.2.1.11). Catalysed by enolase 1/2/3: Marky_0003.
Step 6: Phosphoenolpyruvate <=> Oxaloacetate. Reaction R00345 (Marky_0885), as in step 3 of module M00173.
Step 7: Oxaloacetate <=> (S)-Malate. Reaction R00342 (Marky_1259), as in step 8 of module M00982.
Step 8: (S)-Malate <=> L-Malyl-CoA. Reaction R01256. No gene is listed for this step.
Step 9: L-Malyl-CoA <=> Glyoxylate. Reaction R00473. No gene is listed for this step.
Step 10: Glyoxylate <=> Glycine. Reaction R00588 (Marky_1509), as in step 2 of module M00346.

Phenylacetate degradation, phenylaxetate => acetyl-CoA/succinyl-CoA (module M00878, partly present):
Step 1: Phenylacetic acid <=> Phenylacetyl-CoA. ATP + Phenylacetic acid + CoA <=> AMP + Diphosphate + Phenylacetyl-CoA (R02539, EC 6.2.1.30). Catalysed by phenylacetate-CoA ligase: Marky_1274.
Step 2: Phenylacetyl-CoA <=> 2-(1,2-Epoxy-1,2-dihydrophenyl)acetyl-CoA. Phenylacetyl-CoA + Oxygen + NADPH + H+ <=> 2-(1,2-Epoxy-1,2-dihydrophenyl)acetyl-CoA + H2O + NADP+ (R09838, EC 1.14.13.149). Catalysed by ring-1,2-phenylacetyl-CoA epoxidase subunit PaaA: Marky_1366; ring-1,2-phenylacetyl-CoA epoxidase subunit PaaB: Marky_1367; ring-1,2-phenylacetyl-CoA epoxidase subunit PaaC: Marky_1368; ring-1,2-phenylacetyl-CoA epoxidase subunit PaaD: Marky_1369.
Step 3: 2-(1,2-Epoxy-1,2-dihydrophenyl)acetyl-CoA <=> 2-Oxepin-2(3H)-ylideneacetyl-CoA (R09837, EC 5.3.3.18). Catalysed by 2-(1,2-epoxy-1,2-dihydrophenyl)acetyl-CoA isomerase: Marky_1280.
Step 4: 2-Oxepin-2(3H)-ylideneacetyl-CoA <=> 3-Oxo-5,6-dehydrosuberyl-CoA semialdehyde. Reaction R09836. No gene is listed for this step.
Step 5: 3-Oxo-5,6-dehydrosuberyl-CoA semialdehyde <=> 3-Oxo-5,6-dehydrosuberyl-CoA. Reaction R09820. No gene is listed for this step.
Step 6: 3-Oxo-5,6-dehydrosuberyl-CoA <=> 5-Carboxy-2-pentenoyl-CoA. 3-Oxo-5,6-dehydrosuberyl-CoA + CoA <=> 5-Carboxy-2-pentenoyl-CoA + Acetyl-CoA (R09839, EC 2.3.1.223). Catalysed by 2-(1,2-epoxy-1,2-dihydrophenyl)acetyl-CoA isomerase: Marky_1280.
Step 7: 5-Carboxy-2-pentenoyl-CoA <=> (3S)-3-Hydroxyadipyl-CoA. 5-Carboxy-2-pentenoyl-CoA + H2O <=> (3S)-3-Hydroxyadipyl-CoA (R06942, EC 4.2.1.17). Catalysed by enoyl-CoA hydratase: Marky_1278.
Step 8: (3S)-3-Hydroxyadipyl-CoA <=> 3-Oxoadipyl-CoA. (3S)-3-Hydroxyadipyl-CoA + NAD+ <=> 3-Oxoadipyl-CoA + NADH + H+ (R06941, EC 1.1.1.157). Catalysed by 3-hydroxybutyryl-CoA dehydrogenase: Marky_0879, Marky_1267.
Step 9: 3-Oxoadipyl-CoA <=> Succinyl-CoA. Succinyl-CoA + Acetyl-CoA <=> CoA + 3-Oxoadipyl-CoA (R00829, EC 2.3.1.16). Catalysed by acetyl-CoA acyltransferase: Marky_0041, Marky_1386.

Assimilatory sulfate reduction, sulfate => H2S (module M00176, partly present):
Step 1: Sulfate <=> Adenylyl sulfate. ATP + Sulfate <=> Diphosphate + Adenylyl sulfate (R00529, EC 2.7.7.4). Catalysed by sulfate adenylyltransferase: Marky_1832, Marky_1865.
Step 2: Adenylyl sulfate <=> 3'-Phosphoadenylyl sulfate. ATP + Adenylyl sulfate <=> ADP + 3'-Phosphoadenylyl sulfate (R00509, EC 2.7.1.25). Catalysed by adenylylsulfate kinase: Marky_1831.
Step 3: 3'-Phosphoadenylyl sulfate <=> Sulfite. Thioredoxin + 3'-Phosphoadenylyl sulfate <=> Thioredoxin disulfide + Sulfite + Adenosine 3',5'-bisphosphate (R02021, EC 1.8.4.8). Catalysed by phosphoadenosine phosphosulfate reductase: Marky_1868.
Step 4: Sulfite <=> Hydrogen sulfide. Reaction R00858 or R00859. No gene is listed for this step.

Homoprotocatechuate degradation, homoprotocatechuate => 2-oxohept-3-enedioate (module M00533, partly present):
Step 1: 3,4-Dihydroxyphenylacetate <=> 2-Hydroxy-5-carboxymethylmuconate semialdehyde. Reaction R03303. No gene is listed for this step.
Step 2: 2-Hydroxy-5-carboxymethylmuconate semialdehyde <=> 5-Carboxymethyl-2-hydroxymuconate. 2-Hydroxy-5-carboxymethylmuconate semialdehyde + NAD+ + H2O <=> 5-Carboxymethyl-2-hydroxymuconate + NADH + H+ (R04418, EC 1.2.1.60). Catalysed by 5-carboxymethyl-2-hydroxymuconic-semialdehyde dehydrogenase: Marky_1263.
Step 3: 5-Carboxymethyl-2-hydroxymuconate <=> 5-Carboxy-2-oxohept-3-enedioate. Reaction R04379. No gene is listed for this step.
Step 4: 5-Carboxy-2-oxohept-3-enedioate <=> 2-Hydroxyhepta-2,4-dienedioate. 5-Carboxy-2-oxohept-3-enedioate <=> 2-Hydroxyhepta-2,4-dienedioate + CO2 (R04380, EC 4.1.1.68). Catalysed by 5-oxopent-3-ene-1,2,5-tricarboxylate decarboxylase / 2-hydroxyhepta-2,4-diene-1,7-dioate isomerase: Marky_1262.
Step 5: 2-Hydroxyhepta-2,4-dienedioate <=> 2-Oxohept-3-enedioate. 2-Oxohept-3-enedioate <=> 2-Hydroxyhepta-2,4-dienedioate (R04134, EC 5.3.3.-). Catalysed by 5-oxopent-3-ene-1,2,5-tricarboxylate decarboxylase / 2-hydroxyhepta-2,4-diene-1,7-dioate isomerase: Marky_1262.

Dissimilatory nitrate reduction, nitrate => ammonia (module M00530, partly present):
Step 1: Nitrate => Nitrite. Nitrite + Acceptor + H2O <=> Nitrate + Reduced acceptor (R00798, EC 1.7.99.-). Catalysed by nitrate reductase / nitrite oxidoreductase, alpha subunit: Marky_1848; nitrate reductase / nitrite oxidoreductase, beta subunit: Marky_1847; nitrate reductase gamma subunit: Marky_1845; nitrate reductase (cytochrome): Marky_1807; nitrate reductase (cytochrome), electron transfer subunit: Marky_1808. Alternatively: Nitrate + Hydroquinone <=> Nitrite + Quinone + H2O (R09497, EC 1.7.5.1). Catalysed by nitrate reductase / nitrite oxidoreductase, alpha subunit: Marky_1848; nitrate reductase / nitrite oxidoreductase, beta subunit: Marky_1847; nitrate reductase gamma subunit: Marky_1845. Alternatively: 2 Ferrocytochrome + Nitrate <=> 2 Ferricytochrome + Nitrite + H2O (R03071, EC 1.9.6.1). Catalysed by nitrate reductase (cytochrome): Marky_1807.
Step 2: Nitrite <=> Ammonia. Reaction R00787 or R05712. No gene is listed for this step.

Further reactions:
- Acetyl-CoA <=> Malonyl-CoA. ATP + Acetyl-CoA + HCO3- <=> ADP + Orthophosphate + Malonyl-CoA (R00742, EC 6.4.1.2). Catalysed by acetyl-CoA carboxylase, biotin carboxylase subunit: Marky_0820; acetyl-CoA carboxylase carboxyl transferase subunit alpha: Marky_0372; acetyl-CoA carboxylase carboxyl transferase subunit beta: Marky_0371; acetyl-CoA carboxylase biotin carboxyl carrier protein: Marky_0819.
- 3-Hydroxypropionyl-CoA <=> Propenoyl-CoA. 3-Hydroxypropionyl-CoA <=> Propenoyl-CoA + H2O (R03045, EC 4.2.1.17). Catalysed by enoyl-CoA hydratase: Marky_1278.
- (S)-Methylmalonyl-CoA <=> (R)-Methylmalonyl-CoA. (R)-Methylmalonyl-CoA <=> (S)-Methylmalonyl-CoA (R02765, EC 5.1.99.1). Catalysed by methylmalonyl-CoA/ethylmalonyl-CoA epimerase: Marky_0409.
- (R)-Methylmalonyl-CoA <=> Succinyl-CoA (R00833, EC 5.4.99.2). Catalysed by methylmalonyl-CoA mutase, N-terminal domain: Marky_1004, Marky_1414; methylmalonyl-CoA mutase, C-terminal domain: Marky_1003.
- Crotonoyl-CoA <=> (S)-3-Hydroxybutanoyl-CoA. (S)-3-Hydroxybutanoyl-CoA <=> Crotonoyl-CoA + H2O (R03026, EC 4.2.1.17). Catalysed by enoyl-CoA hydratase: Marky_1278.
- (S)-3-Hydroxybutanoyl-CoA <=> Acetoacetyl-CoA. (S)-3-Hydroxybutanoyl-CoA + NAD+ <=> Acetoacetyl-CoA + NADH + H+ (R01975, EC 1.1.1.35). Catalysed by 3-hydroxyacyl-CoA dehydrogenase: Marky_1387.
- Acetoacetyl-CoA <=> Acetyl-CoA. 2 Acetyl-CoA <=> CoA + Acetoacetyl-CoA (R00238, EC 2.3.1.16, 2.3.1.9). Catalysed by acetyl-CoA C-acetyltransferase: Marky_1055; acetyl-CoA acyltransferase: Marky_0041, Marky_1386.
- Catechol <=> 2-Hydroxymuconate semialdehyde. Catechol + Oxygen <=> 2-Hydroxymuconate semialdehyde (R00816, EC 1.13.11.2). Catalysed by catechol 2,3-dioxygenase: Marky_0712.
- 4-Methylcatechol <=> 2-Hydroxy-5-methyl-cis,cis-muconic semialdehyde. 4-Methylcatechol + Oxygen <=> 2-Hydroxy-5-methyl-cis,cis-muconic semialdehyde (R05295, EC 1.13.11.2). Catalysed by catechol 2,3-dioxygenase: Marky_0712.
- 2-Oxoglutarate + Acetyl-CoA <=> (R)-2-Hydroxybutane-1,2,4-tricarboxylate. Acetyl-CoA + H2O + 2-Oxoglutarate <=> (R)-2-Hydroxybutane-1,2,4-tricarboxylate + CoA (R00271, EC 2.3.3.14). Catalysed by homocitrate synthase: Marky_0673.
- (R)-2-Hydroxybutane-1,2,4-tricarboxylate <=> (Z)-But-1-ene-1,2,4-tricarboxylate. (R)-2-Hydroxybutane-1,2,4-tricarboxylate <=> (Z)-But-1-ene-1,2,4-tricarboxylate + H2O (R03444, EC 4.2.1.114). Catalysed by methanogen homoaconitase large subunit: Marky_0672; methanogen homoaconitase small subunit: Marky_0671.
- (Z)-But-1-ene-1,2,4-tricarboxylate <=> Homoisocitrate. Homoisocitrate <=> (Z)-But-1-ene-1,2,4-tricarboxylate + H2O (R04371, EC 4.2.1.114). Catalysed by methanogen homoaconitase large subunit: Marky_0672; methanogen homoaconitase small subunit: Marky_0671.
- (R)-2-Hydroxybutane-1,2,4-tricarboxylate <=> Homoisocitrate (R09720, EC 4.2.1.114). Catalysed by methanogen homoaconitase large subunit: Marky_0672; methanogen homoaconitase small subunit: Marky_0671.
- Homoisocitrate <=> 2-Oxoadipate. Homoisocitrate + NAD+ <=> 2-Oxoadipate + CO2 + NADH + H+ (R01934, EC 1.1.1.87). Catalysed by homoisocitrate dehydrogenase: Marky_1533.
- (R)-(Homo)2-citrate <=> cis-(Homo)2-aconitate. (R)-(Homo)2-citrate <=> cis-(Homo)2-aconitate + H2O (R10392, EC 4.2.1.114). Catalysed by methanogen homoaconitase large subunit: Marky_0672; methanogen homoaconitase small subunit: Marky_0671.
- cis-(Homo)2-aconitate <=> (-)-threo-Iso(homo)2-citrate. cis-(Homo)2-aconitate + H2O <=> (-)-threo-Iso(homo)2-citrate (R10393, EC 4.2.1.114). Catalysed by methanogen homoaconitase large subunit: Marky_0672; methanogen homoaconitase small subunit: Marky_0671.
- (R)-(Homo)2-citrate <=> (-)-threo-Iso(homo)2-citrate (R10391, EC 4.2.1.114). Catalysed by methanogen homoaconitase large subunit: Marky_0672; methanogen homoaconitase small subunit: Marky_0671.
- (R)-(Homo)3-citrate <=> cis-(Homo)3-aconitate. (R)-(Homo)3-citrate <=> cis-(Homo)3-aconitate + H2O (R10395, EC 4.2.1.114). Catalysed by methanogen homoaconitase large subunit: Marky_0672; methanogen homoaconitase small subunit: Marky_0671.
- cis-(Homo)3-aconitate <=> (-)-threo-Iso(homo)3-citrate. cis-(Homo)3-aconitate + H2O <=> (-)-threo-Iso(homo)3-citrate (R10396, EC 4.2.1.114). Catalysed by methanogen homoaconitase large subunit: Marky_0672; methanogen homoaconitase small subunit: Marky_0671.
- (R)-(Homo)3-citrate <=> (-)-threo-Iso(homo)3-citrate (R10394, EC 4.2.1.114). Catalysed by methanogen homoaconitase large subunit: Marky_0672; methanogen homoaconitase small subunit: Marky_0671.
- (R)-3-Hydroxybutanoyl-CoA <=> Crotonoyl-CoA. (R)-3-Hydroxybutanoyl-CoA <=> Crotonoyl-CoA + H2O (R03027, EC 4.2.1.55). Catalysed by 3-hydroxybutyryl-CoA dehydratase: Marky_2148.
- (2S)-Ethylmalonyl-CoA <=> (2R)-Ethylmalonyl-CoA (R09979, EC 5.1.99.1). Catalysed by methylmalonyl-CoA/ethylmalonyl-CoA epimerase: Marky_0409.
- Oxaloacetate + Acetyl-CoA <=> Citrate. Citrate + CoA <=> Acetyl-CoA + H2O + Oxaloacetate (R00351, EC 2.3.3.5). Catalysed by 2-methylcitrate synthase: Marky_1069.
